# 2-Oxocarboxylic acid metabolism - Eubacterium limosum
KEGG pathway elim01210
Organism: Eubacterium limosum (Prokaryotes > Bacteria > Clostridia > Eubacterium)
Genes are placed on KEGG's reference pathway by orthology. The organism may not use every step.
Class: Pathway map

2-Oxocarboxylic acids, also called 2-oxo acids and alpha-keto acids, are the most elementary set of metabolites that includes pyruvate (2-oxopropanoate), 2-oxobutanoate, oxaloacetate (2-oxosuccinate) and 2-oxoglutarate. This diagram illustrates the architecture of chain extension and modification reaction modules for 2-oxocarboxylic acids. The chain extension module RM001 is a tricarboxylic pathway where acetyl-CoA derived carbon is used to extend the chain length by one. The chain modification modules RM002 (including RM032) and RM033, together with a reductive amination step (RC00006 or RC00036), generate basic and branched-chain amino acids, respectively. The modification module RM030 is used in the biosynthesis of glucosinolates, a class of plant secondary metabolites, for conversion to oxime followed by addition of thio-glucose moiety. Furthermore, the chain extension from 2-oxoadipate to 2-oxosuberate is followed by coenzyme B biosynthesis in methonogenic archaea.

## Valine/isoleucine biosynthesis, pyruvate => valine / 2-oxobutanoate => isoleucine (module M00019, complete in this genome)
Step 1: Pyruvate => (S)-2-Acetolactate. (S)-2-Acetolactate + CO2 <=> 2 Pyruvate (R00226, EC 2.2.1.6). Catalysed by acetolactate synthase I/II/III large subunit: B2M23_10110, B2M23_17255, B2M23_20170; acetolactate synthase I/III small subunit: B2M23_10115.
Step 2: (S)-2-Acetolactate <=> 3-Hydroxy-3-methyl-2-oxobutanoic acid (R05071, EC 1.1.1.86). Catalysed by ketol-acid reductoisomerase: B2M23_20200.
Step 3: 3-Hydroxy-3-methyl-2-oxobutanoic acid => (R)-2,3-Dihydroxy-3-methylbutanoate. (R)-2,3-Dihydroxy-3-methylbutanoate + NADP+ <=> 3-Hydroxy-3-methyl-2-oxobutanoic acid + NADPH + H+ (R04440, EC 1.1.1.86). Catalysed by ketol-acid reductoisomerase: B2M23_20200.
Alternative to steps 2-3: (S)-2-Acetolactate => (R)-2,3-Dihydroxy-3-methylbutanoate. (R)-2,3-Dihydroxy-3-methylbutanoate + NADP+ <=> (S)-2-Acetolactate + NADPH + H+ (R04439, EC 1.1.1.86). Catalysed by ketol-acid reductoisomerase: B2M23_20200.
Step 4: (R)-2,3-Dihydroxy-3-methylbutanoate => 3-Methyl-2-oxobutanoic acid. (R)-2,3-Dihydroxy-3-methylbutanoate <=> 3-Methyl-2-oxobutanoic acid + H2O (R04441, EC 4.2.1.9). Catalysed by dihydroxy-acid dehydratase: B2M23_20175.
Step 5: 3-Methyl-2-oxobutanoic acid <=> L-Valine. L-Valine + 2-Oxoglutarate <=> 3-Methyl-2-oxobutanoic acid + L-Glutamate (R01214, EC 2.6.1.42). Catalysed by branched-chain amino acid aminotransferase: B2M23_04105.
Step 6: New starting compound: 2-Oxobutanoate => (S)-2-Aceto-2-hydroxybutanoate. Pyruvate + 2-Oxobutanoate <=> (S)-2-Aceto-2-hydroxybutanoate + CO2 (R08648, EC 2.2.1.6). Catalysed by acetolactate synthase I/II/III large subunit: B2M23_10110, B2M23_17255, B2M23_20170; acetolactate synthase I/III small subunit: B2M23_10115.
Step 7: (S)-2-Aceto-2-hydroxybutanoate <=> (R)-3-Hydroxy-3-methyl-2-oxopentanoate (R05069, EC 1.1.1.86). Catalysed by ketol-acid reductoisomerase: B2M23_20200.
Step 8: (R)-3-Hydroxy-3-methyl-2-oxopentanoate => (R)-2,3-Dihydroxy-3-methylpentanoate. (R)-2,3-Dihydroxy-3-methylpentanoate + NADP+ <=> (R)-3-Hydroxy-3-methyl-2-oxopentanoate + NADPH + H+ (R05068, EC 1.1.1.86). Catalysed by ketol-acid reductoisomerase: B2M23_20200.
Step 9: (R)-2,3-Dihydroxy-3-methylpentanoate => (S)-3-Methyl-2-oxopentanoic acid. (R)-2,3-Dihydroxy-3-methylpentanoate <=> (S)-3-Methyl-2-oxopentanoic acid + H2O (R05070, EC 4.2.1.9). Catalysed by dihydroxy-acid dehydratase: B2M23_20175.
Step 10: (S)-3-Methyl-2-oxopentanoic acid <=> L-Isoleucine. L-Isoleucine + 2-Oxoglutarate <=> (S)-3-Methyl-2-oxopentanoic acid + L-Glutamate (R02199, EC 2.6.1.42). Catalysed by branched-chain amino acid aminotransferase: B2M23_04105.

## Ornithine biosynthesis, glutamate => ornithine (module M00028, complete in this genome)
Step 1: L-Glutamate => N-Acetyl-L-glutamate. Acetyl-CoA + L-Glutamate <=> CoA + N-Acetyl-L-glutamate (R00259, EC 2.3.1.1). Catalysed by glutamate N-acetyltransferase / amino-acid N-acetyltransferase: B2M23_17625.
Step 2: N-Acetyl-L-glutamate => N-Acetyl-L-glutamate 5-phosphate. ATP + N-Acetyl-L-glutamate <=> ADP + N-Acetyl-L-glutamate 5-phosphate (R02649, EC 2.7.2.8). Catalysed by acetylglutamate kinase: B2M23_17630.
Step 3: N-Acetyl-L-glutamate 5-phosphate => N-Acetyl-L-glutamate 5-semialdehyde. N-Acetyl-L-glutamate 5-semialdehyde + Orthophosphate + NADP+ <=> N-Acetyl-L-glutamate 5-phosphate + NADPH + H+ (R03443, EC 1.2.1.38). Catalysed by N-acetyl-gamma-glutamyl-phosphate reductase: B2M23_17620.
Step 4: N-Acetyl-L-glutamate 5-semialdehyde => N-Acetylornithine. N-Acetylornithine + 2-Oxoglutarate <=> N-Acetyl-L-glutamate 5-semialdehyde + L-Glutamate (R02283, EC 2.6.1.11). Catalysed by acetylornithine/N-succinyldiaminopimelate aminotransferase: B2M23_17635.
Step 5: N-Acetylornithine => L-Ornithine. N-Acetylornithine + L-Glutamate <=> L-Ornithine + N-Acetyl-L-glutamate (R02282, EC 2.3.1.35). Catalysed by glutamate N-acetyltransferase / amino-acid N-acetyltransferase: B2M23_17625.

## Citrate cycle, first carbon oxidation, oxaloacetate => 2-oxoglutarate (module M00010, complete in this genome)
Step 1: Oxaloacetate + Acetyl-CoA => Citrate. Citrate + CoA <=> Acetyl-CoA + H2O + Oxaloacetate (R00351, EC 2.3.3.1, 2.3.3.5). Catalysed by citrate synthase: B2M23_17935.
Step 2: Citrate => Isocitrate. Citrate <=> cis-Aconitate + H2O (R01325, EC 4.2.1.3). Catalysed by aconitate hydratase: B2M23_07205. Then: Isocitrate <=> cis-Aconitate + H2O (R01900, EC 4.2.1.3). Catalysed by aconitate hydratase: B2M23_07205. Alternatively: Citrate <=> Isocitrate (R01324, EC 4.2.1.3). Catalysed by aconitate hydratase: B2M23_07205.
Step 3: Isocitrate => 2-Oxoglutarate. Isocitrate + NAD+ <=> 2-Oxoglutarate + CO2 + NADH + H+ (R00709, EC 1.1.1.41). Catalysed by isocitrate dehydrogenase (NAD+): B2M23_14810.

## Pyruvate oxidation, pyruvate => acetyl-CoA (module M00307, complete in this genome)
Step 1: Pyruvate + Thiamin diphosphate => 2-(alpha-Hydroxyethyl)thiamine diphosphate. Pyruvate + Thiamin diphosphate <=> 2-(alpha-Hydroxyethyl)thiamine diphosphate + CO2 (R00014, EC 2.2.1.6). Catalysed by acetolactate synthase I/II/III large subunit: B2M23_10110, B2M23_17255, B2M23_20170; acetolactate synthase I/III small subunit: B2M23_10115.
Step 2: 2-(alpha-Hydroxyethyl)thiamine diphosphate + Enzyme N6-(lipoyl)lysine => [Dihydrolipoyllysine-residue acetyltransferase] S-acetyldihydrolipoyllysine + Thiamin diphosphate. Reaction R03270. No gene is listed for this step.
Step 3: [Dihydrolipoyllysine-residue acetyltransferase] S-acetyldihydrolipoyllysine => Acetyl-CoA + Enzyme N6-(dihydrolipoyl)lysine. Acetyl-CoA + Enzyme N6-(dihydrolipoyl)lysine <=> CoA + [Dihydrolipoyllysine-residue acetyltransferase] S-acetyldihydrolipoyllysine (R02569, EC 2.3.1.12). Catalysed by pyruvate dehydrogenase E2 component (dihydrolipoyllysine-residue acetyltransferase): B2M23_13210.
Alternative to steps 1-3: Pyruvate => Acetyl-CoA. Pyruvate + CoA + NAD+ <=> Acetyl-CoA + CO2 + NADH + H+ (R00209, EC 1.2.1.104). Catalysed by dihydrolipoyl dehydrogenase: B2M23_04870, B2M23_13215; pyruvate dehydrogenase E2 component (dihydrolipoyllysine-residue acetyltransferase): B2M23_13210. Alternatively: 2 Reduced ferredoxin + Acetyl-CoA + CO2 + 2 H+ <=> 2 Oxidized ferredoxin + Pyruvate + CoA (R01196, EC 1.2.7.1, 1.2.7.11). Catalysed by pyruvate ferredoxin oxidoreductase alpha subunit: porA (B2M23_03555), porA (B2M23_04445); pyruvate ferredoxin oxidoreductase beta subunit: B2M23_03560, B2M23_04450; pyruvate ferredoxin oxidoreductase delta subunit: B2M23_03550, B2M23_04440; pyruvate ferredoxin oxidoreductase gamma subunit: B2M23_03545, B2M23_04435; 2-oxoglutarate/2-oxoacid ferredoxin oxidoreductase subunit alpha: B2M23_09115, B2M23_11700; 2-oxoglutarate/2-oxoacid ferredoxin oxidoreductase subunit beta: B2M23_09120, B2M23_11695; pyruvate-ferredoxin/flavodoxin oxidoreductase: B2M23_14820. Alternatively: Pyruvate + CoA + Oxidized flavodoxin <=> Acetyl-CoA + CO2 + Reduced flavodoxin (R10866, EC 1.2.8.1). Catalysed by pyruvate-ferredoxin/flavodoxin oxidoreductase: B2M23_14820.
Step 4: Enzyme N6-(dihydrolipoyl)lysine => Enzyme N6-(lipoyl)lysine. Enzyme N6-(dihydrolipoyl)lysine + NAD+ <=> Enzyme N6-(lipoyl)lysine + NADH + H+ (R07618, EC 1.8.1.4). Catalysed by dihydrolipoyl dehydrogenase: B2M23_04870, B2M23_13215.

## Leucine biosynthesis, 2-oxoisovalerate => 2-oxoisocaproate (module M00432, partly present)
Step 1: 3-Methyl-2-oxobutanoic acid + Acetyl-CoA => alpha-Isopropylmalate. alpha-Isopropylmalate + CoA <=> Acetyl-CoA + 3-Methyl-2-oxobutanoic acid + H2O (R01213, EC 2.3.3.13). Catalysed by 2-isopropylmalate synthase: B2M23_06715, B2M23_20195.
Step 2: alpha-Isopropylmalate => (2R,3S)-3-Isopropylmalate. Reaction R03968 then R04001. No gene is listed for this step.
Step 3: (2R,3S)-3-Isopropylmalate => 4-Methyl-2-oxopentanoate. (2R,3S)-3-Isopropylmalate + NAD+ <=> (2S)-2-Isopropyl-3-oxosuccinate + NADH + H+ (R04426, EC 1.1.1.85). Catalysed by 3-isopropylmalate dehydrogenase: B2M23_20180. Then: 4-Methyl-2-oxopentanoate + CO2 <=> (2S)-2-Isopropyl-3-oxosuccinate (R01652). Non-enzymatic.

## Further reactions
D-erythro-3-Methylmalate => 2-Oxobutanoate. 2-Oxobutanoate + CO2 + NADH + H+ <=> D-erythro-3-Methylmalate + NAD+ (R00994, EC 1.1.1.85). Catalysed by 3-isopropylmalate dehydrogenase: B2M23_20180.
L-Aspartate => 4-Phospho-L-aspartate. ATP + L-Aspartate <=> ADP + 4-Phospho-L-aspartate (R00480, EC 2.7.2.4). Catalysed by aspartate kinase: B2M23_10340, B2M23_13940.
4-Phospho-L-aspartate => L-Aspartate 4-semialdehyde. L-Aspartate 4-semialdehyde + Orthophosphate + NADP+ <=> 4-Phospho-L-aspartate + NADPH + H+ (R02291, EC 1.2.1.11). Catalysed by aspartate-semialdehyde dehydrogenase: B2M23_10360.
2-Oxoglutarate <=> L-Glutamate. L-Alanine + 2-Oxoglutarate <=> Pyruvate + L-Glutamate (R00258, EC 2.6.1.2). Catalysed by alanine-synthesizing transaminase: B2M23_13150.
Links 2-Oxoglutarate + L-Phenylalanine and L-Glutamate + Phenylpyruvate. L-Phenylalanine + 2-Oxoglutarate <=> Phenylpyruvate + L-Glutamate (R00694, EC 2.6.1.1). Catalysed by aspartate aminotransferase: B2M23_04070, B2M23_13655.
Links 2-Oxoglutarate + L-Tyrosine and L-Glutamate + 3-(4-Hydroxyphenyl)pyruvate. L-Tyrosine + 2-Oxoglutarate <=> 3-(4-Hydroxyphenyl)pyruvate + L-Glutamate (R00734, EC 2.6.1.1). Catalysed by aspartate aminotransferase: B2M23_04070, B2M23_13655.
2-Oxoglutarate => Succinyl-CoA. 2 Reduced ferredoxin + Succinyl-CoA + CO2 + 2 H+ <=> 2 Oxidized ferredoxin + 2-Oxoglutarate + CoA (R01197, EC 1.2.7.11, 1.2.7.3). Catalysed by 2-oxoglutarate/2-oxoacid ferredoxin oxidoreductase subunit alpha: B2M23_09115, B2M23_11700; 2-oxoglutarate/2-oxoacid ferredoxin oxidoreductase subunit beta: B2M23_09120, B2M23_11695; 2-oxoglutarate ferredoxin oxidoreductase subunit delta: B2M23_09110; 2-oxoglutarate ferredoxin oxidoreductase subunit gamma: B2M23_09125.
2-Oxoglutarate => Succinyl-CoA. 2-Oxoglutarate + CoA + NAD+ <=> Succinyl-CoA + CO2 + NADH + H+ (R08549, EC 1.2.1.105). Catalysed by dihydrolipoyl dehydrogenase: B2M23_04870, B2M23_13215.
2-Oxoadipate => Glutaryl-CoA. 2-Oxoadipate + CoA + NAD+ <=> Glutaryl-CoA + CO2 + NADH + H+ (R01933, EC 1.2.1.-). Catalysed by dihydrolipoyl dehydrogenase: B2M23_04870, B2M23_13215.
(S)-2-Acetolactate => (R)-Acetoin. (S)-2-Acetolactate <=> (R)-Acetoin + CO2 (R02948, EC 4.1.1.5). Catalysed by acetolactate decarboxylase: B2M23_08145.
3-Methyl-2-oxobutanoic acid => 2-Methylpropanoyl-CoA. 3-Methyl-2-oxobutanoic acid + CoA + NAD+ <=> 2-Methylpropanoyl-CoA + CO2 + NADH + H+ (R01210, EC 1.2.1.25). Catalysed by dihydrolipoyl dehydrogenase: B2M23_04870, B2M23_13215.
2-Oxobutanoate => Propanoyl-CoA. 2 Oxidized ferredoxin + 2-Oxobutanoate + CoA <=> 2 Reduced ferredoxin + Propanoyl-CoA + CO2 + 2 H+ (R01199, EC 1.2.7.1). Catalysed by pyruvate ferredoxin oxidoreductase alpha subunit: porA; pyruvate ferredoxin oxidoreductase beta subunit: B2M23_03560, B2M23_04450; pyruvate ferredoxin oxidoreductase delta subunit: B2M23_03550, B2M23_04440; pyruvate ferredoxin oxidoreductase gamma subunit: B2M23_03545, B2M23_04435.
2-Oxobutanoate <=> (S)-2-Aminobutanoate. (S)-2-Aminobutanoate + 2-Oxoglutarate <=> 2-Oxobutanoate + L-Glutamate (R10991, EC 2.6.1.42). Catalysed by branched-chain amino acid aminotransferase: B2M23_04105.
(S)-3-Methyl-2-oxopentanoic acid => (S)-2-Methylbutanoyl-CoA. (S)-3-Methyl-2-oxopentanoic acid + CoA + NAD+ <=> (S)-2-Methylbutanoyl-CoA + CO2 + NADH + H+ (R03171, EC 1.2.1.25). Catalysed by dihydrolipoyl dehydrogenase: B2M23_04870, B2M23_13215.
Oxaloacetate <=> L-Aspartate. L-Aspartate + 2-Oxoglutarate <=> Oxaloacetate + L-Glutamate (R00355, EC 2.6.1.1). Catalysed by aspartate aminotransferase: B2M23_04070, B2M23_13655.
(2R,3S)-3-Isopropylmalate => 4-Methyl-2-oxopentanoate. (2R,3S)-3-Isopropylmalate + NAD+ <=> 4-Methyl-2-oxopentanoate + CO2 + NADH + H+ (R10052, EC 1.1.1.85). Catalysed by 3-isopropylmalate dehydrogenase: B2M23_20180.
4-Methyl-2-oxopentanoate <=> L-Leucine. L-Leucine + 2-Oxoglutarate <=> 4-Methyl-2-oxopentanoate + L-Glutamate (R01090, EC 2.6.1.42). Catalysed by branched-chain amino acid aminotransferase: B2M23_04105.
4-Methyl-2-oxopentanoate => 3-Methylbutanoyl-CoA. 4-Methyl-2-oxopentanoate + CoA + NAD+ <=> 3-Methylbutanoyl-CoA + CO2 + NADH + H+ (R01651, EC 1.2.1.25). Catalysed by dihydrolipoyl dehydrogenase: B2M23_04870, B2M23_13215.
Links 2-Oxo-5-methylthiopentanoic acid and Homomethionine. 2-Oxo-5-methylthiopentanoic acid + L-Amino acid <=> Homomethionine + 2-Oxo acid (R08622, EC 2.6.1.-). Catalysed by branched-chain amino acid aminotransferase: B2M23_04105.
Links 2-Oxo-6-methylthiohexanoic acid and Dihomomethionine. 2-Oxo-6-methylthiohexanoic acid + L-Amino acid <=> Dihomomethionine + 2-Oxo acid (R08626, EC 2.6.1.-). Catalysed by branched-chain amino acid aminotransferase: B2M23_04105.

## Modules complete in this genome
Valine/isoleucine biosynthesis, pyruvate => valine / 2-oxobutanoate => isoleucine (M00019)
Ornithine biosynthesis, glutamate => ornithine (M00028)
Citrate cycle, first carbon oxidation, oxaloacetate => 2-oxoglutarate (M00010)
Pyruvate oxidation, pyruvate => acetyl-CoA (M00307)

## Related pathways
Citrate cycle (TCA cycle); Arginine biosynthesis; Alanine, aspartate and glutamate metabolism; Glycine, serine and threonine metabolism; Cysteine and methionine metabolism; Valine, leucine and isoleucine biosynthesis; Lysine biosynthesis; Lysine degradation; Pyruvate metabolism; Propanoate metabolism; Methane metabolism
